Tyrosine metabolism in Escherichia coli P0302308 1
Subsystem of AGORA2 Escherichia coli P0302308 1, a genome-scale metabolic model of Escherichia coli P0302308 1, version 2.01. It holds 7 reactions and 8 genes.

1. Arogenate dehydrogenase (NAD+), EC 1.3.1.43
   L-Arogenate + NAD+ <-> CO2 + NADH + L-tyrosine  (cytosol)
   Genes: 1116153.3.3503_10_23.peg

2. 2-iminoacetate synthase
   S-Adenosyl-L-methionine + NADPH + L-tyrosine <-> 5-Deoxyadenosine + H+ + Iminoglycine + L-methionine + NADP+ + p-Cresol  (cytosol)
   Genes: 1116153.3.4941.peg

3. Tyrosine Transaminase, EC 2.6.1.1, 2.6.1.5, 2.6.1.57, 2.6.1.9
   2-Oxoglutarate + L-tyrosine <-> 3-(4-hydroxyphenyl)pyruvate + L-glutamate  (cytosol)
   Genes: 1116153.3.1799_21.peg or 1116153.3.2901_20.peg or 1116153.3.5014_16.peg

4. 4-Hydroxyphenylpyruvate:Oxygen Oxidoreductase, EC 1.13.11.27
   3-(4-hydroxyphenyl)pyruvate + O2 -> CO2 + homogentisate  (cytosol)
   Genes: ECP03023081_RS01555

5. prephenate dehydrogenase, EC 1.3.1.12
   NAD+ + Prephenate -> 3-(4-hydroxyphenyl)pyruvate + CO2 + NADH  (cytosol)
   Genes: 1116153.3.3503_10_23.peg

6. PrephenateNADP+ oxidoreductase(decarboxylating), EC 1.3.1.13
   NADP+ + Prephenate -> 3-(4-hydroxyphenyl)pyruvate + CO2 + NADPH  (cytosol)
   Genes: ECP03023081_RS17680

7. Tyramine:Oxygen Oxidoreductase (Deaminating) (Flavin-Containing) (Cytosol), EC 1.4.3.21, 1.4.3.4, 1.4.9.2, 1.4.99.4
   H2O + O2 + Tyramine -> (4-hydroxyphenyl)acetaldehyde + Hydrogen peroxide + Ammonium  (cytosol)
   Genes: ECP03023081_RS11255

Genes: 1116153.3.4941.peg, ECP03023081_RS01555, 1116153.3.3503_10_23.peg, ECP03023081_RS17680, ECP03023081_RS11255, 1116153.3.1799_21.peg, 1116153.3.2901_20.peg, 1116153.3.5014_16.peg